One subsystem of 2702.328 (emmamglass/bacterialvaginosis_interactions), a genome-scale metabolic model of Gardnerella vaginalis: 9 reactions and 6 genes.
The model file names no subsystems; reactions are grouped by the subsystem or pathway that their identifiers have in BiGG, VMH, KEGG or MetaCyc, so a group may be only a fragment of its pathway.
The model names genes by KEGG entries, such as gvh:HMPREF9231_0674. These are probably homologs, not this organism's own genes.

1. Acetolactate Synthase, EC 2.2.1.6
   2 Pyruvate + H+ -> CO2 + ALCTT  (cytosol)
   Genes: gvh:HMPREF9231_0674

2. ATP:pantothenate 4'-phosphotransferase, EC 2.7.1.33, 2.7.1.34
   Pantetheine + ATP <-> Phosphopantetheine + ADP + H+  (cytosol)
   Genes: gvh:HMPREF9231_0649

3. Pantetheine-Phosphate Adenylyltransferase, EC 2.7.7.3
   Phosphopantetheine + ATP -> PPi + Dephospho-CoA  (cytosol)
   Genes: gvh:HMPREF9231_0402

4. Dephospho-Coa Kinase, EC 2.7.1.24
   Dephospho-CoA + ATP -> ADP + CoA + H+  (cytosol)
   Genes: gvg:HMPREF0421_20978

5. ATP:pantothenate 4'-phosphotransferase, EC 2.7.1.33
   N-Pantothenoylcysteine + ATP <-> (R)-4'-Phosphopantothenoyl-L-cysteine + ADP + H+  (cytosol)
   Genes: gvh:HMPREF9231_0649

6. CoA:apo-[acyl-carrier-protein] pantetheinephosphotransferase, EC 2.7.8.-, 2.7.8.7
   apo-ACP + CoA <-> Adenosine 3-5-bisphosphate + ACP  (cytosol)
   Genes: gvh:HMPREF9231_0309

7. (R)-Pantoate:NADP+ 2-oxidoreductase, EC 1.1.1.169
   Pantoate + NADP <-> 2-Dehydropantoate + NADPH + H+  (cytosol)
   Genes: gvh:HMPREF9231_0081

8. (R)-pantetheine amidohydrolase, EC 3.5.1.92
   H2O + Pantetheine <-> PAN + Cysteamine  (cytosol)

9. ATP:pantothenate 4'-phosphotransferase, EC 2.7.1.33
   PAN + ATP <-> 4-phosphopantothenate + ADP + H+  (cytosol)
   Genes: gvh:HMPREF9231_0649

Subsystem: Pantothenate and CoA biosynthesis